One subsystem of model_tgondii_dss (BioSystemsUM/merlinv4_paper), a genome-scale metabolic model of Toxoplasma gondii ME49: 7 reactions and 5 genes.

- NADP+ + L-Arabitol <-> L-Arabinose + H+ + NADPH in the inside. L-Arabitol + NADP+ <=> L-Arabinose + NADPH + H+ (EC 1.1.1.21), encoded by TGME49_281620.
- NAD+ + L-Arabitol <-> L-Arabinose + H+ + NADH in the inside. L-Arabitol + NAD+ <=> L-Arabinose + NADH + H+ (EC 1.1.1.21), encoded by TGME49_281620.
- D-Glucose 1-phosphate + UTP <-> Diphosphate + UDP-glucose in the inside. UTP + D-Glucose 1-phosphate <=> Diphosphate + UDP-glucose (EC 2.7.7.64, 2.7.7.9), encoded by TGME49_218200.
- D-Glucuronate 1-phosphate + UTP <-> Diphosphate + UDP-glucuronate in the inside. UTP + D-Glucuronate 1-phosphate <=> Diphosphate + UDP-glucuronate (EC 2.7.7.64, 2.7.7.44), encoded by TGME49_218200.
- D-Ribulose 5-phosphate <-> D-Xylulose 5-phosphate in the inside. D-Ribulose 5-phosphate <=> D-Xylulose 5-phosphate (EC 5.1.3.1), encoded by TGME49_247670.
- Xylitol + NADP+ <-> H+ + NADPH + D-Xylose in the inside. Xylitol + NADP+ <=> D-Xylose + NADPH + H+ (EC 1.1.1.21, 1.1.1.307), encoded by TGME49_281620.
- H2O + 2,5-Dioxopentanoate + NADP+ <-> H+ + NADPH + 2-Oxoglutarate in the inside. 2,5-Dioxopentanoate + NADP+ + H2O <=> 2-Oxoglutarate + NADPH + H+ (EC 1.2.1.26, 1.2.1.3), encoded by TGME49_264000 or TGME49_288450.

Genes: TGME49_281620, TGME49_218200, TGME49_247670, TGME49_264000, TGME49_288450

Subsystem: Pentose and glucuronate interconversions